Organism: Homo sapiens
Category: Metabolic

Reactions and transport:
1. NADH + Dihydroxyacetone phosphate + Hydrogen Ion => NAD + Glycerol 3-phosphate; enzyme: Glycerol-3-phosphate dehydrogenase [NAD(+)], cytoplasmic (GPD1)
2. Osbondoyl-CoA + Glycerol 3-phosphate => Coenzyme A + LPA(22:5(4Z,7Z,10Z,13Z,16Z)/0:0); enzyme: Glycerol-3-phosphate acyltransferase 1, mitochondrial (GPAM)
3. Gondoyl-CoA + LPA(22:5(4Z,7Z,10Z,13Z,16Z)/0:0) => Coenzyme A + PA(22:5(4Z,7Z,10Z,13Z,16Z)/20:1(11Z)); enzyme: 1-acyl-sn-glycerol-3-phosphate acyltransferase alpha (AGPAT1)
4. Water + PA(22:5(4Z,7Z,10Z,13Z,16Z)/20:1(11Z)) => Phosphate + DG(22:5(4Z,7Z,10Z,13Z,16Z)/20:1(11Z)/0:0); enzyme: Phosphatidate phosphatase LPIN1 (LPIN1)
5. Clupanodonoyl-CoA + DG(22:5(4Z,7Z,10Z,13Z,16Z)/20:1(11Z)/0:0) => Coenzyme A + TG(22:5(4Z,7Z,10Z,13Z,16Z)/20:1(11Z)/22:5(7Z,10Z,13Z,16Z,19Z)); enzyme: Diacylglycerol O-acyltransferase 1 (DGAT1)

Linked pathways:
Glycolysis via Dihydroxyacetone phosphate

Proteins:
Glycerol-3-phosphate acyltransferase 1, mitochondrial (GPAM, Q9HCL2); Glycerol-3-phosphate dehydrogenase [NAD(+)], cytoplasmic (GPD1, P21695); 1-acyl-sn-glycerol-3-phosphate acyltransferase alpha (AGPAT1, Q99943); Diacylglycerol O-acyltransferase 1 (DGAT1, O75907); Phosphatidate phosphatase LPIN1 (LPIN1, Q14693)

Metabolites:
Clupanodonoyl-CoA; Coenzyme A; DG(22:5(4Z,7Z,10Z,13Z,16Z)/20:1(11Z)/0:0); Dihydroxyacetone phosphate; Glycerol 3-phosphate; Gondoyl-CoA; Hydrogen Ion; LPA(22:5(4Z,7Z,10Z,13Z,16Z)/0:0); NAD; NADH; Osbondoyl-CoA; PA(22:5(4Z,7Z,10Z,13Z,16Z)/20:1(11Z)); Phosphate; TG(22:5(4Z,7Z,10Z,13Z,16Z)/20:1(11Z)/22:5(7Z,10Z,13Z,16Z,19Z)); Water

Summary:
A triglyceride (TG, triacylglycerol, TAG, or triacylglyceride) is an ester derived from glycerol and three fatty acids. Triglycerides are the main constituents of body fat in humans and other animals, as well as vegetable fat. They are also present in the blood to enable the bidirectional transference of adipose fat and blood glucose from the liver, and are a major component of human skin oils. (Wikipedia) De novo biosynthesis of triglycerides is also known as the phosphatidic acid pathway, and it is mainly associated with the liver and adipose tissue. All membrane-localized enzymes are coloured dark green in the image. First, dihydroxyacetone phosphate (or glycerone phosphate) from glycolysis is used by the cytosolic enzyme glycerol-3-phosphate dehydrogenase [NAD(+)] to synthesize sn-glycerol 3-phosphate. Second, the mitochondrial outer membrane enzyme glycerol-3-phosphate acyltransferase esterifies an acyl-group to the sn-1 position of sn-glycerol 3-phosphate to form 1-acyl-sn-glycerol 3-phosphate (lysophosphatidic acid or LPA). The next three steps are localized to the endoplasmic reticulum membrane. The enzyme 1-acyl-sn-glycerol-3-phosphate acyltransferase converts LPA into phosphatidic acid (1,2-diacyl-sn-glycerol 3-phosphate) by esterifying an acyl-group to the sn-2 position of the glycerol backbone. Next, magnesium-dependent phosphatidate phosphatase catalyzes the conversion of phosphatidic acid into diacylglycerol. Last, the enzyme diacylglycerol O-acyltransferase synthesizes triacylglycerol from diacylglycerol and a fatty acyl-CoA.

References:
PMID 18238778, PMID 21873652, PMID 16214399, PMID 8944226, PMID 24549054, PMID 7772607, PMID 14702039, PMID 17974005

Pathway: De Novo Triacylglycerol Biosynthesis TG(22:5(4Z,7Z,10Z,13Z,16Z)/20:1(11Z)/22:5(7Z,10Z,13Z,16Z,19Z)) (SMP0025518, PW026393)